Cardiolipin Biosynthesis CL(i-12:0/i-21:0/i-16:0/a-13:0) (SMP0054152, PW055060)

Organism: Homo sapiens
Category: Disease

Summary:
Cardiolipin (CL) is an important component of the inner mitochondrial membrane where it constitutes about 20% of the total lipid composition. It is essential for the optimal function of numerous enzymes that are involved in mitochondrial energy metabolism. (Wikipedia) Cardiolipin biosynthesis occurs mainly in the mitochondria, but there also exists an alternative synthesis route for CDP-diacylglycerol that takes place in the endoplasmic reticulum. This second route may supplement this pathway. All membrane-localized enzymes are coloured dark green in the image. First, dihydroxyacetone phosphate (or glycerone phosphate) from glycolysis is used by the cytosolic enzyme glycerol-3-phosphate dehydrogenase [NAD(+)] to synthesize sn-glycerol 3-phosphate. Second, the mitochondrial outer membrane enzyme glycerol-3-phosphate acyltransferase esterifies an acyl-group to the sn-1 position of sn-glycerol 3-phosphate to form 1-acyl-sn-glycerol 3-phosphate (lysophosphatidic acid or LPA). Third, the enzyme 1-acyl-sn-glycerol-3-phosphate acyltransferase converts LPA into phosphatidic acid (PA or 1,2-diacyl-sn-glycerol 3-phosphate) by esterifying an acyl-group to the sn-2 position of the glycerol backbone. PA is then transferred to the inner mitochondrial membrane to continue cardiolipin synthesis. Fourth, magnesium-dependent phosphatidate cytidylyltransferase catalyzes the conversion of PA into CDP-diacylglycerol. Fifth, CDP-diacylglycerol--glycerol-3-phosphate 3-phosphatidyltransferase synthesizes phosphatidylglycerophosphate (PGP). Sixth, phosphatidylglycerophosphatase and protein-tyrosine phosphatase dephosphorylates PGP to form phosphatidylglycerol (PG). Last, cardiolipin synthase catalyzes the synthesis of cardiolipin by transferring a phosphatidyl group from a second CDP-diacylglycerol to PG. It requires a divalent metal cation cofactor. Newly synthesized cardiolipins undergo remodeling, a process carried out by the enzyme tafazzin. A mutated tafazzin gene disrupts this post-synthetic remodeling and causes Barth syndrome (BTHS), an X-linked human disease (PMID: 16973164). BTHS patients seem to lack acyl specificity and consequently, many potential cardiolipin species can exist (PMID: 16226238).

Proteins:
Phosphatidate cytidylyltransferase 2 (CDS2, O95674); Cardiolipin synthase (CRLS1, Q9UJA2); CDP-diacylglycerol--glycerol-3-phosphate 3-phosphatidyltransferase, mitochondrial (PGS1, Q32NB8); Glycerol-3-phosphate acyltransferase 1, mitochondrial (GPAM, Q9HCL2); Glycerol-3-phosphate dehydrogenase [NAD(+)], cytoplasmic (GPD1, P21695); Phosphatidylglycerophosphatase and protein-tyrosine phosphatase 1 (PTPMT1, Q8WUK0); 1-acyl-sn-glycerol-3-phosphate acyltransferase epsilon (AGPAT5, Q9NUQ2)

Metabolites:
CDP-DG(i-12:0/i-21:0); CDP-DG(i-16:0/a-13:0); CL(i-12:0/i-21:0/i-16:0/a-13:0); Coenzyme A; Cytidine monophosphate; Cytidine triphosphate; Dihydroxyacetone phosphate; Glycerol 3-phosphate; Hydrogen Ion; Isododecanoyl-CoA; Isoheneicosanoyl-CoA; LPA(i-12:0/0:0); NAD; NADH; PA(i-12:0/i-21:0); PG(i-12:0/i-21:0); PGP(i-12:0/i-21:0); Phosphate; Pyrophosphate; Water

Reactions:
1. NADH + Dihydroxyacetone phosphate + Hydrogen Ion => NAD + Glycerol 3-phosphate; catalysed by Glycerol-3-phosphate dehydrogenase [NAD(+)], cytoplasmic (GPD1)
2. Isododecanoyl-CoA + Glycerol 3-phosphate => Coenzyme A + LPA(i-12:0/0:0); catalysed by Glycerol-3-phosphate acyltransferase 1, mitochondrial (GPAM)
3. LPA(i-12:0/0:0) + Isoheneicosanoyl-CoA => Coenzyme A + PA(i-12:0/i-21:0); catalysed by 1-acyl-sn-glycerol-3-phosphate acyltransferase epsilon (AGPAT5)
4. Cytidine triphosphate + PA(i-12:0/i-21:0) => CDP-DG(i-12:0/i-21:0) + Pyrophosphate; catalysed by Phosphatidate cytidylyltransferase 2 (CDS2); EC 2.7.7.41
5. CDP-DG(i-12:0/i-21:0) + Glycerol 3-phosphate => Cytidine monophosphate + PGP(i-12:0/i-21:0); catalysed by CDP-diacylglycerol--glycerol-3-phosphate 3-phosphatidyltransferase, mitochondrial (PGS1); EC 2.7.8.5
6. Water + PGP(i-12:0/i-21:0) => Phosphate + PG(i-12:0/i-21:0); catalysed by Phosphatidylglycerophosphatase and protein-tyrosine phosphatase 1 (PTPMT1)
7. CDP-DG(i-16:0/a-13:0) + PG(i-12:0/i-21:0) => Cytidine monophosphate + CL(i-12:0/i-21:0/i-16:0/a-13:0); catalysed by Cardiolipin synthase (CRLS1)

Linked pathways:
Glycolysis via Dihydroxyacetone phosphate

References:
PMID 16678169, PMID 21173190, PMID 22409430, PMID 18238778, PMID 16460752, PMID 24549054, PMID 7772607, PMID 14702039, PMID 17974005